Exchange and demand reactions in an organism or community that the file does not name
Subsystem of bin15.fa_assembly.RAST.mdl (vicru93/Community-scale-metabolic-modelling-in-AD), a genome-scale metabolic model of an organism or community that the file does not name. It holds 95 reactions.

Boundary reactions, extracellular space, both ways: Nitrate; Cytochrome c3+; Spermidine; Cl-; L-Tryptophan; H2O; Cytochrome c2+; GMP; L-Glutamate; MTTL; 4-Hydroxybenzoate; Gly-Cys; H+; CO2; O2; K+; Mg; Ca2+; L-alanylglycine; 5-Aminolevulinate; D-Lactate; Mn2+; H2S2O3; Co2+; Ferrichrome; Cd2+; Gly-Phe; Folate; Molybdate; Cbl; Palmitate; L-Proline; Phosphate; gly-asp-L; Nicotinamide; HYXN; Ala-Gln; H2; D-Methionine; GSH; Cys-Gly; Choline sulfate; L-Aspartate; D-Glucose; Ala-His; ARSENOBETAINE; Gly-Tyr; gly-glu-L; Formate; Choline; H2S; met-L-ala-L; ala-L-glu-L; Acetaldehyde; Calomide; NH3; Pyruvate; crotonobetaine; AMP; Ala-Leu; gly-pro-L; BET; Gly-Met; ala-L-Thr-L; Enterobactin; Nitrite; Carnitine; Vitamin B12; Riboflavin; Gly-Gln; Zn2+; Acetate; Chorismate; L-Tyrosine; Tetrathionate; Putrescine; Gly-Leu; Hg2+; Fe-enterochlin; L-methionine R-oxide; Sulfite; Cu2+; Na+; Ala-Ala; CoA; S-Adenosyl-L-methionine; fe3; Butyro-betaine; gly-asn-L; L-Methionine S-oxide; Propionate; Pb; L-Methionine; ala-L-asp-L.
Boundary reactions, cytosol, leaves the system: Biomass.